agita_genomic (mishakula-group/Dechloromonas_agitata_GSM): thioredoxin pathway
Organism: an organism or community that the file does not name
3 reactions and 1 gene.

1. NADPH:oxidized-thioredoxin oxidoreductase (TDSRh), EC 1.8.1.9, 1.6.4.5
   H+-c0 + NADPH-c0 + trdox-c0 → NADP-c0 + trdrd-c0  (cytosol)
   Genes: NZ_KI912532_1_3294068_3295003

2. L-cysteine,glutathione:NADP+ oxidoreductase (disulfide-forming) (rxn05910_c0), EC 1.8.1.9, 1.6.4.5
   NADPH-c0 + S-Glutathionyl-L-cysteine → NADP-c0 + GSH-c0 + L-Cysteine-c0  (cytosol)
   Genes: NZ_KI912532_1_3294068_3295003

3. methaneselenol:NADP+ oxidoreductase (rxn16213_c0), EC 1.8.1.9, 1.6.4.5
   2 H+-c0 + 2 NADPH-c0 + Methylselenic acid → 2 H2O-c0 + 2 NADP-c0 + Methaneselenol  (cytosol)
   Genes: NZ_KI912532_1_3294068_3295003